CG (cumbof/muODE): acetate conversion to acetyl-CoA
Organism: an organism or community that the file does not name
3 reactions.

1. Acetate:CoA ligase (AMP-forming), EC 6.2.1.1
   ATP + CoA + Acetate -> PPi + H+ + AMP + Acetyl-CoA  (cytosol)
   KEGG R00235; MetaNetX MNXR95413

2. ATP:acetate adenylyltransferase, EC 6.2.1.1
   ATP + Acetate -> PPi + Acetyl adenylate  (cytosol)
   KEGG R00316; MetaNetX MNXR105307

3. acetyl adenylate:CoA acetyltransferase, EC 6.2.1.1
   CoA + Acetyl adenylate -> H+ + AMP + Acetyl-CoA  (cytosol)
   KEGG R00236; MetaNetX MNXR105304